A KEGG organism pathway
Organism: Stutzerimonas stutzeri DSM 10701 (Prokaryotes > Bacteria > other Gammaproteobacteria > Stutzerimonas)
Derived from the reference map by orthology, which does not show that the pathway is active here.

Reactions
- Chorismate <=> Isochorismate (R01717, EC 5.4.4.2). Catalysed by isochorismate synthase: PSJM300_09875.
- Isochorismate => (2S,3S)-2,3-Dihydro-2,3-dihydroxybenzoate. Isochorismate + H2O <=> (2S,3S)-2,3-Dihydro-2,3-dihydroxybenzoate + Pyruvate (R03037, EC 3.3.2.1). Catalysed by bifunctional isochorismate lyase / aryl carrier protein: PSJM300_09865.
- (2S,3S)-2,3-Dihydro-2,3-dihydroxybenzoate => 2,3-Dihydroxybenzoate. (2S,3S)-2,3-Dihydro-2,3-dihydroxybenzoate + NAD+ <=> 2,3-Dihydroxybenzoate + NADH + H+ (R01505, EC 1.3.1.28). Catalysed by 2,3-dihydro-2,3-dihydroxybenzoate dehydrogenase: PSJM300_09855.
- 2,3-Dihydroxybenzoate => Enterochelin. 6 ATP + 3 2,3-Dihydroxybenzoate + 3 L-Serine <=> Enterochelin + 6 AMP + 6 Diphosphate (R07644, EC 6.3.2.14). Catalysed by bifunctional isochorismate lyase / aryl carrier protein: PSJM300_09865; enterobactin synthetase component D / holo-[acyl-carrier protein] synthase: PSJM300_12375; 2,3-dihydroxybenzoate---[aryl-carrier protein] ligase: entE (PSJM300_09870).

This pathway is Biosynthesis of siderophore group nonribosomal peptides - Stutzerimonas stutzeri DSM 10701.
KEGG pathway psj01053
Class: Metabolism > Metabolism of terpenoids and polyketides
